Pyrimidine synthesis in Escherichia coli DEC2B
Subsystem of AGORA2 Escherichia coli DEC2B, a genome-scale metabolic model of Escherichia coli DEC2B, version 2.01. It holds 23 reactions and 21 genes.

reaction | equation | compartment | EC | gene rule | PMID
CBPS: Carbamoyl-Phosphate Synthase (Glutamine-Hydrolysing) | 2 ATP + L-glutamine + Water + Bicarbonate => 2 ADP + Carbamoyl phosphate + L-glutamate + 2 proton + hydrogenphosphate | cytosol | 6.3.5.5 | 868139.3.126_4.peg or 868139.3.127_1.peg | -
ASPCT: aspartate carbamoyltransferase | L-aspartate + Carbamoyl phosphate => N-Carbamoyl-L-aspartate + proton + hydrogenphosphate | cytosol | 2.1.3.2 | 868139.3.5044_5.peg | -
DHORTS: Dihydroorotase | (S)-dihydroorotate + Water <=> N-Carbamoyl-L-aspartate + proton | cytosol | 3.5.2.3 | 868139.3.1266_6.peg | -
CTPS2: CTP Synthase (Glutamine) | ATP + L-glutamine + Water + UTP => ADP + CTP + L-glutamate + 2 proton + hydrogenphosphate | cytosol | 6.3.4.2 | 868139.3.3276_19.peg | -
DHORD2: dihydoorotic acid dehydrogenase (quinone8) | (S)-dihydroorotate + Ubiquinone-8 => Orotate + Ubiquinol-8 | cytosol | 1.3.5.2 | 868139.3.1117_7.peg | -
OROTPT: Orotidine-5-phosphate pyrophosphate phosphoribosyltransferase | Orotate + 5-Phospho-alpha-D-ribose 1-diphosphate => Orotidine 5-phosphate + Diphosphate | cytosol | 2.4.2.10 | 868139.3.4234_13.peg | -
OMPDC: Orotidine-5-Phosphate Decarboxylase | proton + Orotidine 5-phosphate => Carbon dioxide + UMP | cytosol | 4.1.1.23 | 868139.3.1584_14.peg | -
DHORD5: dihydroorotic acid (menaquinone-8) | (S)-dihydroorotate + Menaquinone 8 => Menaquinol 8 + Orotate | cytosol | 1.3.5.2 | 868139.3.1117_7.peg | -
URIK1: Uridine Kinase (ATP:Uridine) | ATP + Uridine => ADP + proton + UMP | cytosol | 2.7.1.213, 2.7.1.48 | BC68_RS12355 or WP_001295424.1 or (WP_000808354.1 or BC68_RS08580) | -
URIK10: cytidine kinase (dCTP:Cytidine) | Cytidine + dCTP => CMP + dCDP + proton | cytosol | 2.7.1.48 | BC68_RS12355 or (BC68_RS08580 or WP_000808354.1) | -
URIK11: cytidine kinase (dUTP:Cytidine) | Cytidine + dUTP => CMP + dUDP + proton | cytosol | 2.7.1.48 | BC68_RS12355 or (BC68_RS08580 or WP_000808354.1) | -
URIK12: cytidine kinase (dATP:Cytidine) | Cytidine + dATP => CMP + dADP + proton | cytosol | 2.7.1.48 | BC68_RS12355 or (WP_000808354.1 or BC68_RS08580) | -
URIK13: cytidine kinase (dGTP:Cytidine) | Cytidine + dGTP => CMP + dGDP + proton | cytosol | 2.7.1.48 | BC68_RS12355 or (BC68_RS08580 or WP_000808354.1) | -
URIK14: cytidine kinase (dTTP:Cytidine) | Cytidine + dTTP => CMP + dTDP + proton | cytosol | 2.7.1.48 | BC68_RS12355 or (WP_000808354.1 or BC68_RS08580) | -
URIK2: uridine kinase (GTP:Uridine) | GTP + Uridine => GDP + proton + UMP | cytosol | 2.7.1.48 | BC68_RS12355 or WP_001295424.1 or (WP_000808354.1 or BC68_RS08580) | -
URIK3: uridine kinase (ITP:Uridine) | ITP(3-) + Uridine => proton + IDP(3-) + UMP | cytosol | 2.7.1.48 | BC68_RS12355 or WP_001295424.1 or (WP_000808354.1 or BC68_RS08580) | -
URIK4: uridine kinase (UTP:Uridine) | Uridine + UTP => proton + UDP + UMP | cytosol | 2.7.1.48 | BC68_RS12355 or (BC68_RS08580 or WP_000808354.1) | -
URIK5: uridine kinase (dCTP:Uridine) | dCTP + Uridine => dCDP + proton + UMP | cytosol | 2.7.1.48 | BC68_RS12355 or (BC68_RS08580 or WP_000808354.1) | -
URIK6: uridine kinase (dUTP:Uridine) | dUTP + Uridine => dUDP + proton + UMP | cytosol | 2.7.1.48 | BC68_RS12355 or (BC68_RS08580 or WP_000808354.1) | -
URIK7: uridine kinase (dATP:Uridine) | dATP + Uridine => dADP + proton + UMP | cytosol | 2.7.1.48 | BC68_RS12355 or (BC68_RS08580 or WP_000808354.1) | -
URIK8: uridine kinase (dGTP:Uridine) | dGTP + Uridine => dGDP + proton + UMP | cytosol | 2.7.1.48 | BC68_RS12355 or (BC68_RS08580 or WP_000808354.1) | -
URIK9: uridine kinase (dTTP:Uridine) | dTTP + Uridine => dTDP + proton + UMP | cytosol | 2.7.1.48 | BC68_RS12355 or (BC68_RS08580 or WP_000808354.1) | -
YUMPS: yUMP synthetase | alpha-D-Ribose 5-phosphate + uracil <=> Water + Pseudouridine 5-phosphate | cytosol | 4.2.1.70 | (BC68_RS10775 and BC68_RS06510) or (BC68_RS09520 and (BC68_RS17505 or WP_000846329.1) and BC68_RS22645 and BC68_RS11405 and BC68_RS16335 and BC68_RS17035) | -